Acidithiobacillus ferrooxidans (Wenelen) (mathomics/ecosystem): Transport, Outer Membrane Porin
Organism: Acidithiobacillus ferrooxidans
16 reactions.
The model file names no subsystems; reactions are grouped by the subsystem or pathway that their identifiers have in BiGG, VMH, KEGG or MetaCyc, so a group may be only a fragment of its pathway.

1. wen_ca2 transport (citoplasm) (CA2tex), EC 3.6.3.8
   wen_Ca [extracellular space] <-> wen_Ca [periplasm]

2. wen_cu2 transport (CU2tex)
   wen_Cu2 [extracellular space] <-> wen_Cu2 [periplasm]

3. wen_fe2 transport (FE2tex)
   Fe2+ [extracellular space] <-> wen_Fe2 [periplasm]

4. wen_h2 transport (H2tex)
   wen_H2 [periplasm] <-> wen_H2 [extracellular space]

5. wen_h2o transport (H2Otex)
   wen_H2O [extracellular space] <-> wen_H2O [periplasm]

6. wen_h2s transport (H2Stex)
   wen_H2S [periplasm] <-> wen_H2S [extracellular space]

7. wen_k transport (Ktex)
   wen_K [extracellular space] <-> wen_K [periplasm]

8. wen_mg2 transport (MG2tex)
   wen_Mg [extracellular space] <-> wen_Mg [periplasm]

9. wen_4hba transport (4HBAtex)
   wen 4-Hydroxybenzyl alcohol [periplasm] <-> wen 4-Hydroxybenzyl alcohol [extracellular space]

10. wen_nh4 transport (NH4tex)
   wen_NH4 [periplasm] <-> wen_NH4 [extracellular space]

11. wen_o2 transport (O2tex)
   wen_O2 [extracellular space] <-> wen_O2 [periplasm]

12. wen_ppt transport (PPTtex)
   wen_Phosphonate [periplasm] <-> wen_Phosphonate [extracellular space]

13. wen_so4 transport (SO4tex)
   wen_Sulfate [periplasm] <-> wen_Sulfate [extracellular space]

14. wen_tsul transport (TSULtex)
   wen_Thiosulfate [periplasm] <-> wen_Thiosulfate [extracellular space]

15. wen_h transport (Htex)
   wen_h [periplasm] <-> wen_h [extracellular space]

16. SO3 transport (SO3tex)
   wen_Sulfite [periplasm] <-> Sulfite [extracellular space]